AGORA2 Pseudomonas fluorescens WH6: Transport, periplasmatic (part 1 of 2)
Organism: Pseudomonas fluorescens WH6
381 reactions.
Reactions are grouped by the subsystem they have in other AGORA2 strains.

- 1,5-Diaminopentane [extracellular] ⇌ 1,5-Diaminopentane [periplasm]. 1,5-Diaminopentane diffusion extracellular to periplasm, no gene assigned.
- 1,5-Diaminopentane [cytoplasm] → 1,5-Diaminopentane [periplasm]. 1,5-Diaminopentane (cadaverine) export, periplasmatic, no gene assigned.
- meso-2,6-Diaminoheptanedioate [extracellular] ⇌ meso-2,6-Diaminoheptanedioate [periplasm]. meso-2,6-Diaminoheptanedioate diffusion extracellular to periplasm, no gene assigned.
- meso-2,6-Diaminoheptanedioate [periplasm] + H+ [periplasm] ⇌ meso-2,6-Diaminoheptanedioate [cytoplasm] + H+ [cytoplasm]. meso-2,6-Diaminoheptanedioate transport via proton symport, reversible, periplasmatic, no gene assigned.
- 2-Hydroxyphenylacetate [extracellular] ⇌ 2-Hydroxyphenylacetate [periplasm]. 2-Hydroxyphenylacetate diffusion extracellular to periplasm, no gene assigned.
- 2-Hydroxyphenylacetate [periplasm] + H+ [periplasm] ⇌ 2-Hydroxyphenylacetate [cytoplasm] + H+ [cytoplasm]. 2-Hydroxyphenylacetate transport in via proton symport reversible, periplasmatic, no gene assigned.
- (3,4-dihydroxyphenyl)acetate [extracellular] ⇌ (3,4-dihydroxyphenyl)acetate [periplasm]. (3,4-dihydroxyphenyl)acetate diffusion extracellular to periplasm, no gene assigned.
- (3,4-dihydroxyphenyl)acetate [periplasm] + H+ [periplasm] ⇌ (3,4-dihydroxyphenyl)acetate [cytoplasm] + H+ [cytoplasm]. (3,4-dihydroxyphenyl)acetate transport in via proton symport reversible, periplasmatic, no gene assigned.
- 4-Aminobutanoate [extracellular] ⇌ 4-Aminobutanoate [periplasm]. 4-Aminobutanoate diffusion extracellular to periplasm, no gene assigned.
- 4-Aminobutanoate [periplasm] + H+ [periplasm] ⇌ 4-Aminobutanoate [cytoplasm] + H+ [cytoplasm]. Transport of 4-Aminobutyrate  via Proton Symport, Reversible, periplasmatic, no gene assigned.
- 4-Aminobenzoate [extracellular] ⇌ 4-Aminobenzoate [periplasm]. 4-Aminobenzoate diffusion extracellular to periplasm, no gene assigned.
- 5-Aminosalicylic Acid (Mesalamine) [extracellular] ⇌ 5-Aminosalicylic Acid (Mesalamine) [periplasm]. 5-aminosalicylic acid (Mesalamine) diffusion extracellular to periplasm, no gene assigned.
- 5-Aminosalicylic Acid (Mesalamine) [periplasm] + H+ [periplasm] ⇌ 5-Aminosalicylic Acid (Mesalamine) [cytoplasm] + H+ [cytoplasm]. 5-Aminosalicylic Acid (Mesalamine) transport via proton symport, periplasmatic, no gene assigned.
- 5-Fluorouracil [extracellular] ⇌ 5-Fluorouracil [periplasm]. 5-Fluorouracil diffusion extracellular to periplasm, no gene assigned.
- 5-Fluorouracil [periplasm] ⇌ 5-Fluorouracil [cytoplasm]. 5-Fluorouracil transport via Faciliated Diffusion, periplasmatic, no gene assigned.
- 4-Aminobenzoyl-Beta-Alanine [extracellular] ⇌ 4-Aminobenzoyl-Beta-Alanine [periplasm]. 4-Aminobenzoyl-Beta-Alanine diffusion extracellular to periplasm, no gene assigned.
- 4-Aminobenzoyl-Beta-Alanine [periplasm] + H+ [periplasm] ⇌ 4-Aminobenzoyl-Beta-Alanine [cytoplasm] + H+ [cytoplasm]. 4-Aminobenzoyl-Beta-Alanine transport via proton symport, periplasmatic, no gene assigned.
- N-Acetyl-5-Aminosalicylic Acid [cytoplasm] ⇌ N-Acetyl-5-Aminosalicylic Acid [periplasm]. N-Acetyl-5-Aminosalicylic Acid permease, periplasmatic, no gene assigned.
- N-Acetyl-5-Aminosalicylic Acid [extracellular] ⇌ N-Acetyl-5-Aminosalicylic Acid [periplasm]. N-Acetyl-5-Aminosalicylic Acid diffusion extracellular to periplasm, no gene assigned.
- Acetoacetate [extracellular] ⇌ Acetoacetate [periplasm]. acetoacetate diffusion extracellular to periplasm, no gene assigned.
- Acetoacetate [periplasm] + H+ [periplasm] ⇌ Acetoacetate [cytoplasm] + H+ [cytoplasm]. Acetoacetate Transport via Proton Symport, periplasmatic, no gene assigned.
- N-acetyl-D-glucosamine [extracellular] ⇌ N-acetyl-D-glucosamine [periplasm]. N-acetyl-D-glucosamine diffusion extracellular to periplasm, no gene assigned.
- N-acetyl-D-glucosamine [periplasm] + Phosphoenolpyruvate [cytoplasm] → N-acetyl-D-glucosamine 6-phosphate(2-) [cytoplasm] + Pyruvate [cytoplasm]. N-Acetyl-D-glucosamine transport via PEP:Pyr PTS, periplasmatic, no gene assigned.
- H+ [periplasm] + Pyruvate [periplasm] ⇌ H+ [cytoplasm] + Pyruvate [cytoplasm]. Transport of Pyruvate Reversible via Proton Symport, periplasmatic, no gene assigned.
- N-Acetylisoniazid [cytoplasm] ⇌ N-Acetylisoniazid [periplasm]. N-Acetylisoniazid permease, periplasmatic, no gene assigned.
- N-Acetylisoniazid [extracellular] ⇌ N-Acetylisoniazid [periplasm]. N-Acetylisoniazid diffusion extracellular to periplasm, no gene assigned.
- Acetate [extracellular] ⇌ Acetate [periplasm]. acetate diffusion extracellular to periplasm, no gene assigned.
- Acetate [periplasm] ⇌ Acetate [cytoplasm]. acetate transporter, periplasmatic, no gene assigned.
- Adenine [extracellular] ⇌ Adenine [periplasm]. Adenine diffusion extracellular to periplasm, no gene assigned.
- Adenosylcobalamin [extracellular] ⇌ Adenosylcobalamin [periplasm]. Adenosylcobalamin diffusion extracellular to periplasm, no gene assigned.
- Adenosylcobalamin [periplasm] + ATP [cytoplasm] + H2O [cytoplasm] → Adenosylcobalamin [cytoplasm] + ADP [cytoplasm] + H+ [cytoplasm] + phosphate [cytoplasm]. Adenosylcobalamin transport via ABC system, periplasmatic, no gene assigned.
- 2-Oxoglutarate [extracellular] ⇌ 2-Oxoglutarate [periplasm]. 2-Oxoglutarate diffusion extracellular to periplasm, no gene assigned.
- 2-Oxoglutarate [periplasm] + H+ [periplasm] ⇌ 2-Oxoglutarate [cytoplasm] + H+ [cytoplasm]. 2-oxoglutarate reversible transport via symport, periplasmatic, no gene assigned.
- L-alanyl-L-aspartate [extracellular] ⇌ L-alanyl-L-aspartate [periplasm]. L-alanyl-L-aspartate diffusion extracellular to periplasm, no gene assigned.
- L-alanyl-L-aspartate [periplasm] + ATP [cytoplasm] + H2O [cytoplasm] → ADP [cytoplasm] + L-alanyl-L-aspartate [cytoplasm] + H+ [cytoplasm] + phosphate [cytoplasm]. L-alanyl-L-aspartate transport via ABC system, periplasmatic, no gene assigned.
- L-alanyl-L-glutamine [extracellular] ⇌ L-alanyl-L-glutamine [periplasm]. L-alanyl-L-glutamine diffusion extracellular to periplasm, no gene assigned.
- L-alanyl-L-glutamine [periplasm] + ATP [cytoplasm] + H2O [cytoplasm] → ADP [cytoplasm] + L-alanyl-L-glutamine [cytoplasm] + H+ [cytoplasm] + phosphate [cytoplasm]. L-alanyl-L-glutamine transport via ABC system, periplasmatic, no gene assigned.
- L-alanyl-L-glutamate [extracellular] ⇌ L-alanyl-L-glutamate [periplasm]. L-alanyl-L-glutamate diffusion extracellular to periplasm, no gene assigned.
- L-alanyl-L-glutamate [periplasm] + ATP [cytoplasm] + H2O [cytoplasm] → ADP [cytoplasm] + L-alanyl-L-glutamate [cytoplasm] + H+ [cytoplasm] + phosphate [cytoplasm]. L-alanyl-L-glutamate transport via ABC system, periplasmatic, no gene assigned.
- L-alanylglycine [extracellular] ⇌ L-alanylglycine [periplasm]. L-alanylglycine diffusion extracellular to periplasm, no gene assigned.
- L-alanylglycine [periplasm] + ATP [cytoplasm] + H2O [cytoplasm] → ADP [cytoplasm] + L-alanylglycine [cytoplasm] + H+ [cytoplasm] + phosphate [cytoplasm]. L-alanylglycine transport via ABC system, periplasmatic, no gene assigned.
- L-alanyl-L-histidine [extracellular] ⇌ L-alanyl-L-histidine [periplasm]. L-alanyl-L-histidine diffusion extracellular to periplasm, no gene assigned.
- L-alanyl-L-histidine [periplasm] + ATP [cytoplasm] + H2O [cytoplasm] → ADP [cytoplasm] + L-alanyl-L-histidine [cytoplasm] + H+ [cytoplasm] + phosphate [cytoplasm]. L-alanyl-L-histidine transport via ABC system, periplasmatic, no gene assigned.
- L-alanyl-L-leucine [extracellular] ⇌ L-alanyl-L-leucine [periplasm]. L-alanyl-L-leucine diffusion extracellular to periplasm, no gene assigned.
- L-alanyl-L-leucine [periplasm] + ATP [cytoplasm] + H2O [cytoplasm] → ADP [cytoplasm] + L-alanyl-L-leucine [cytoplasm] + H+ [cytoplasm] + phosphate [cytoplasm]. L-alanyl-L-leucine transport via ABC system, periplasmatic, no gene assigned.
- L-alanyl-L-threonine [extracellular] ⇌ L-alanyl-L-threonine [periplasm]. L-alanyl-L-threonine diffusion extracellular to periplasm, no gene assigned.
- L-alanyl-L-threonine [periplasm] + ATP [cytoplasm] + H2O [cytoplasm] → ADP [cytoplasm] + L-alanyl-L-threonine [cytoplasm] + H+ [cytoplasm] + phosphate [cytoplasm]. L-alanyl-L-threonine transport via ABC system, periplasmatic, no gene assigned.
- D-alanine [extracellular] ⇌ D-alanine [periplasm]. D-alanine diffusion extracellular to periplasm, no gene assigned.
- D-alanine [periplasm] + H+ [periplasm] ⇌ D-alanine [cytoplasm] + H+ [cytoplasm]. D-Alanine Transport via Proton Symport, periplasmatic, no gene assigned.
- L-alanine [extracellular] ⇌ L-alanine [periplasm]. L-alanine diffusion extracellular to periplasm, no gene assigned.
- L-alanine [periplasm] + H+ [periplasm] ⇌ L-alanine [cytoplasm] + H+ [cytoplasm]. L-Alanine Reversible Transport via Proton Symport, periplasmatic, no gene assigned.
- L-arabinose [extracellular] ⇌ L-arabinose [periplasm]. L-arabinose diffusion extracellular to periplasm, no gene assigned.
- L-arabinose [periplasm] + ATP [cytoplasm] + H2O [cytoplasm] → ADP [cytoplasm] + L-arabinose [cytoplasm] + H+ [cytoplasm] + phosphate [cytoplasm]. L-arabinose transport via ABC system, periplasmatic (EC 3.6.3.17), no gene assigned.
- Arbutin [extracellular] ⇌ Arbutin [periplasm]. Arbutin diffusion extracellular to periplasm, no gene assigned.
- Arbutin [periplasm] + Phosphoenolpyruvate [cytoplasm] → Arbutin 6-phosphate [cytoplasm] + Pyruvate [cytoplasm]. arbutin transport via PEP:Pyr PTS, periplasmatic, no gene assigned.
- L-arginine [extracellular] ⇌ L-arginine [periplasm]. L-arginine diffusion extracellular to periplasm, no gene assigned.
- L-arginine [periplasm] + ATP [cytoplasm] + H2O [cytoplasm] → ADP [cytoplasm] + L-arginine [cytoplasm] + H+ [cytoplasm] + phosphate [cytoplasm]. L-arginine transport via ABC system, periplasmatic (EC 3.6.3.21), no gene assigned.
- L-arginine [periplasm] + Ornithine [cytoplasm] ⇌ L-arginine [cytoplasm] + Ornithine [periplasm]. Y+Lat2 Utilized Transport, periplasmatic, no gene assigned.
- ATP [cytoplasm] + H2O [cytoplasm] + Ornithine [periplasm] → ADP [cytoplasm] + H+ [cytoplasm] + Ornithine [cytoplasm] + phosphate [cytoplasm]. ornithine transport via ABC system, periplasmatic (EC 3.6.3.21), no gene assigned.
- H+ [periplasm] + Ornithine [periplasm] ⇌ H+ [cytoplasm] + Ornithine [cytoplasm]. orntithine reversible transport in via proton symport, periplasmatic, no gene assigned.
- Ornithine [extracellular] ⇌ Ornithine [periplasm]. Ornithine diffusion extracellular to periplasm, no gene assigned.
- L-asparagine [extracellular] ⇌ L-asparagine [periplasm]. L-asparagine diffusion extracellular to periplasm, no gene assigned.
- L-asparagine [periplasm] + H+ [periplasm] ⇌ L-asparagine [cytoplasm] + H+ [cytoplasm]. L-asparagine reversible transport via proton symport, periplasmatic, no gene assigned.
- arsenite [extracellular] ⇌ arsenite [periplasm]. arsenite diffusion extracellular to periplasm, no gene assigned.
- arsenite [periplasm] ⇌ arsenite [cytoplasm]. arsenite transport via diffusion, periplasmatic, no gene assigned.
- arsenate [extracellular] ⇌ arsenate [periplasm]. arsenate diffusion extracellular to periplasm, no gene assigned.
- arsenate [periplasm] ⇌ arsenate [cytoplasm]. Arsenate transport via permease, periplasmatic, no gene assigned.
- L-aspartate [extracellular] ⇌ L-aspartate [periplasm]. L-aspartate diffusion extracellular to periplasm, no gene assigned.
- L-aspartate [periplasm] + ATP [cytoplasm] + H2O [cytoplasm] → ADP [cytoplasm] + L-aspartate [cytoplasm] + H+ [cytoplasm] + phosphate [cytoplasm]. L-aspartate transport via ABC system, periplasmatic (EC 3.6.3.21), no gene assigned.
- L-aspartate [periplasm] + H+ [periplasm] ⇌ L-aspartate [cytoplasm] + H+ [cytoplasm]. L-aspartate reversible transport via proton symport, periplasmatic, no gene assigned.
- L-aspartate [periplasm] + 2 H+ [periplasm] → L-aspartate [cytoplasm] + 2 H+ [cytoplasm]. Aspartate transport via proton symport (2 H) irreversible, periplasmatic, no gene assigned.
- (R)-3-hydroxybutyrate [extracellular] ⇌ (R)-3-hydroxybutyrate [periplasm]. (R)-3-hydroxybutyrate diffusion extracellular to periplasm, no gene assigned.
- (R)-3-hydroxybutyrate [periplasm] ⇌ (R)-3-hydroxybutyrate [cytoplasm]. Transport of (R)-3-hydroxybutanoate [extraorganism-cytosol](passive), periplasmatic, no gene assigned.
- butanesulfonate [extracellular] ⇌ butanesulfonate [periplasm]. butanesulfonate diffusion extracellular to periplasm, no gene assigned.
- ATP [cytoplasm] + butanesulfonate [periplasm] + H2O [cytoplasm] → ADP [cytoplasm] + butanesulfonate [cytoplasm] + H+ [cytoplasm] + phosphate [cytoplasm]. butanesulfonate transport via ABC system, periplasmatic, no gene assigned.
- Butyrate [extracellular] ⇌ Butyrate [periplasm]. butyrate diffusion extracellular to periplasm, no gene assigned.
- Butyrate [periplasm] + H+ [periplasm] ⇌ Butyrate [cytoplasm] + H+ [cytoplasm]. Butyrate Transport via Proton Symport, Reversible, periplasmatic, no gene assigned.
- Benzamide [periplasm] + H+ [periplasm] ⇌ Benzamide [cytoplasm] + H+ [cytoplasm]. Benzamide transport via proton symport, periplasm, no gene assigned.
- Balsalazide [extracellular] ⇌ Balsalazide [periplasm]. Balsalazide diffusion extracellular to periplasm, no gene assigned.
- Balsalazide [periplasm] + H+ [periplasm] ⇌ Balsalazide [cytoplasm] + H+ [cytoplasm]. Balsalazide transport via proton symport, periplasmatic, no gene assigned.
- benzoate [cytoplasm] → benzoate [periplasm]. beta-glucuronidase reaction product export Benzoate, periplasmatic, no gene assigned.
- benzoate [extracellular] ⇌ benzoate [periplasm]. benzoate diffusion extracellular to periplasm, no gene assigned.
- calcium(2+) [extracellular] ⇌ calcium(2+) [periplasm]. calcium(2+) diffusion extracellular to periplasm (EC 3.6.3.8), no gene assigned.
- calcium(2+) [periplasm] + H+ [cytoplasm] → calcium(2+) [cytoplasm] + H+ [periplasm]. Calcium transport via proton antiport, irreversible, periplasmatic, no gene assigned.
- Cob(I)alamin [extracellular] ⇌ Cob(I)alamin [periplasm]. Cob(I)alamin diffusion extracellular to periplasm, no gene assigned.
- ATP [cytoplasm] + Cob(I)alamin [periplasm] + H2O [cytoplasm] → ADP [cytoplasm] + Cob(I)alamin [cytoplasm] + H+ [cytoplasm] + phosphate [cytoplasm]. Cob(1)alamin transport via ABC system, periplasmatic (EC 3.6.3.33), no gene assigned.
- Cob(II)alamin [extracellular] ⇌ Cob(II)alamin [periplasm]. Cob(II)alamin diffusion extracellular to periplasm, no gene assigned.
- ATP [cytoplasm] + Cob(II)alamin [periplasm] + H2O [cytoplasm] → ADP [cytoplasm] + Cob(II)alamin [cytoplasm] + H+ [cytoplasm] + phosphate [cytoplasm]. Cob(II)alamin transport via ABC system, periplasmatic, no gene assigned.
- ATP [cytoplasm] + Cadmium [cytoplasm] + H2O [cytoplasm] → ADP [cytoplasm] + Cadmium [periplasm] + H+ [cytoplasm] + phosphate [cytoplasm]. cadmium transport out via ABC system, periplasmatic, no gene assigned.
- Cadmium [extracellular] ⇌ Cadmium [periplasm]. Cadmium diffusion extracellular to periplasm, no gene assigned.
- L-cysteinylglycine [extracellular] ⇌ L-cysteinylglycine [periplasm]. L-cysteinylglycine diffusion extracellular to periplasm, no gene assigned.
- ATP [cytoplasm] + L-cysteinylglycine [periplasm] + H2O [cytoplasm] → ADP [cytoplasm] + L-cysteinylglycine [cytoplasm] + H+ [cytoplasm] + phosphate [cytoplasm]. L-cysteinylglycine transport via ABC system, periplasmatic, no gene assigned.
- Choline [extracellular] ⇌ Choline [periplasm]. Choline diffusion extracellular to periplasm, no gene assigned.
- Choline [periplasm] + H+ [periplasm] ⇌ Choline [cytoplasm] + H+ [cytoplasm]. choline transport via proton symport, reversible, periplasmatic, no gene assigned.
- Citrate [extracellular] ⇌ Citrate [periplasm]. Citrate diffusion extracellular to periplasm, no gene assigned.
- Citrate [periplasm] + H+ [periplasm] → Citrate [cytoplasm] + H+ [cytoplasm]. citrate transport in via proton symport, periplasmatic, no gene assigned.
- ATP [cytoplasm] + 2 Citrate [periplasm] + Fe3+ [periplasm] + H2O [cytoplasm] → ADP [cytoplasm] + 2 Citrate [cytoplasm] + Fe3+ [cytoplasm] + H+ [cytoplasm] + phosphate [cytoplasm]. iron (III) dicitrate transport via ABC system, periplasmatic, no gene assigned.
- Chloride [extracellular] ⇌ Chloride [periplasm]. Chloride diffusion extracellular to periplasm, no gene assigned.
- Chloride [periplasm] ⇌ Chloride [cytoplasm]. Major Facilitator(MFS) TCDB:2.A.1.14.6, periplasmatic, no gene assigned.
- CO2 [extracellular] ⇌ CO2 [periplasm]. carbon dioxide diffusion extracellular to periplasm, no gene assigned.
- CO2 [periplasm] ⇌ CO2 [cytoplasm]. CO2 Transporter via Diffusion, periplasmatic, no gene assigned.
- Co2+ [extracellular] ⇌ Co2+ [periplasm]. Co2+ diffusion extracellular to periplasm, no gene assigned.
- Co2+ [cytoplasm] ⇌ Co2+ [periplasm]. cobalt transport in/out via permease (no H+), periplasmatic, no gene assigned.
- cytosine [extracellular] ⇌ cytosine [periplasm]. cytosine diffusion extracellular to periplasm, no gene assigned.
- cytosine [periplasm] + H+ [periplasm] → cytosine [cytoplasm] + H+ [cytoplasm]. cytosine transport in via proton symport, periplasmatic, no gene assigned.
- Cu2+ [extracellular] ⇌ Cu2+ [periplasm]. Cu2+ diffusion extracellular to periplasm, no gene assigned.
- ATP [cytoplasm] + Cu2+ [periplasm] + H2O [cytoplasm] → ADP [cytoplasm] + Cu2+ [cytoplasm] + H+ [cytoplasm] + phosphate [cytoplasm]. Copper transport via ABC system, periplasmatic, no gene assigned.
- ATP [cytoplasm] + Cu2+ [cytoplasm] + H2O [cytoplasm] → ADP [cytoplasm] + Cu2+ [periplasm] + H+ [cytoplasm] + phosphate [cytoplasm]. Copper export via ATPase, periplasmatic, no gene assigned.
- Deoxyguanosine [extracellular] ⇌ Deoxyguanosine [periplasm]. Deoxyguanosine diffusion extracellular to periplasm, no gene assigned.
- Deoxyguanosine [periplasm] + H+ [periplasm] ⇌ Deoxyguanosine [cytoplasm] + H+ [cytoplasm]. Deoxyguanosine transport via proton symport reversible, periplasmatic, no gene assigned.
- 5,6-Dihydro-5-fluorouracil [extracellular] ⇌ 5,6-Dihydro-5-fluorouracil [periplasm]. 5,6-Dihydro-5-fluorouracil diffusion extracellular to periplasm, no gene assigned.
- 5,6-Dihydro-5-fluorouracil [periplasm] ⇌ 5,6-Dihydro-5-fluorouracil [cytoplasm]. 5,6-Dihydro 5-Fluoro Uracil Transport via Faciliated Diffusion, periplasmatic, no gene assigned.
- 2,3-dihydroxicinnamic acid [extracellular] ⇌ 2,3-dihydroxicinnamic acid [periplasm]. 2,3-dihydroxicinnamic acid diffusion extracellular to periplasm, no gene assigned.
- 2,3-dihydroxicinnamic acid [periplasm] + H+ [periplasm] ⇌ 2,3-dihydroxicinnamic acid [cytoplasm] + H+ [cytoplasm]. 2,3-dihydroxicinnamic acid transport in via proton symport reversible, periplasmatic, no gene assigned.
- 3-(2,3-Dihydroxyphenyl)propanoate [extracellular] ⇌ 3-(2,3-Dihydroxyphenyl)propanoate [periplasm]. 3-(2,3-Dihydroxyphenyl)propanoate diffusion extracellular to periplasm, no gene assigned.
- 3-(2,3-Dihydroxyphenyl)propanoate [periplasm] + H+ [periplasm] ⇌ 3-(2,3-Dihydroxyphenyl)propanoate [cytoplasm] + H+ [cytoplasm]. 3-(2,3-Dihydroxyphenyl)propanoate transport in via proton symport reversible, periplasmatic, no gene assigned.
- 2-deoxy-D-ribose [extracellular] ⇌ 2-deoxy-D-ribose [periplasm]. 2-deoxy-D-ribose diffusion extracellular to periplasm, no gene assigned.
- ATP [cytoplasm] + 2-deoxy-D-ribose [periplasm] + H2O [cytoplasm] → ADP [cytoplasm] + 2-deoxy-D-ribose [cytoplasm] + H+ [cytoplasm] + phosphate [cytoplasm]. Deoxyribose transport via ABC system, periplasmatic, no gene assigned.
- Ethanolamine [extracellular] ⇌ Ethanolamine [periplasm]. etha[c] diffusion extracellular to periplasm, no gene assigned.
- Ethanolamine [periplasm] + H+ [periplasm] → Ethanolamine [cytoplasm] + H+ [cytoplasm]. Ethanolamine transport in via proton symport, periplasmatic, no gene assigned.
- ethanesulfonate [extracellular] ⇌ ethanesulfonate [periplasm]. ethanesulfonate diffusion extracellular to periplasm, no gene assigned.
- ATP [cytoplasm] + ethanesulfonate [periplasm] + H2O [cytoplasm] → ADP [cytoplasm] + ethanesulfonate [cytoplasm] + H+ [cytoplasm] + phosphate [cytoplasm]. ethanesulfonate transport via ABC system, periplasmatic, no gene assigned.
- 5-Fluorocytosine [extracellular] ⇌ 5-Fluorocytosine [periplasm]. 5-Fluorocytosine diffusion extracellular to periplasm, no gene assigned.
- 5-Fluorocytosine [periplasm] ⇌ 5-Fluorocytosine [cytoplasm]. 5-fluorocytosine transport via Faciliated Diffusion, periplasmatic, no gene assigned.
- Fe2+ [extracellular] ⇌ Fe2+ [periplasm]. Fe2+ diffusion extracellular to periplasm, no gene assigned.
- ATP [cytoplasm] + Fe2+ [periplasm] + H2O [cytoplasm] → ADP [cytoplasm] + Fe2+ [cytoplasm] + H+ [cytoplasm] + phosphate [cytoplasm]. iron (II) transport via ABC system, periplasmatic, no gene assigned.
- Fe3+ [extracellular] ⇌ Fe3+ [periplasm]. Fe3+ diffusion extracellular to periplasm, no gene assigned.
- ATP [cytoplasm] + Fe3+ [periplasm] + H2O [cytoplasm] → ADP [cytoplasm] + Fe3+ [cytoplasm] + H+ [cytoplasm] + phosphate [cytoplasm]. iron (III) transport via ABC system, periplasmatic (EC 3.6.3.30), no gene assigned.
- Fe3+ [periplasm] → Fe3+ [cytoplasm]. iron III transport, periplasmatic, no gene assigned.
- Ferrichrome [extracellular] ⇌ Ferrichrome [periplasm]. Ferrichrome diffusion extracellular to periplasm, no gene assigned.
- ATP [cytoplasm] + Ferrichrome [periplasm] + H2O [cytoplasm] → ADP [cytoplasm] + Ferrichrome [cytoplasm] + H+ [cytoplasm] + phosphate [cytoplasm]. Ferrichrome transport via ABC module, periplasmatic (EC 3.6.3.34), no gene assigned.
- Folate [extracellular] ⇌ Folate [periplasm]. Folate diffusion extracellular to periplasm, no gene assigned.
- Folate [periplasm] + H+ [periplasm] ⇌ Folate [cytoplasm] + H+ [cytoplasm]. FOLt, periplasmatic, no gene assigned.
- D-Fructose [extracellular] ⇌ D-Fructose [periplasm]. D-Fructose diffusion extracellular to periplasm, no gene assigned.
- D-Fructose [periplasm] + Phosphoenolpyruvate [cytoplasm] → D-Fructose 1-phosphate [cytoplasm] + Pyruvate [cytoplasm]. D-fructose transport via PEP:Pyr PTS, periplasmatic, no gene assigned.
- Fumarate [extracellular] ⇌ Fumarate [periplasm]. Fumarate diffusion extracellular to periplasm, no gene assigned.
- Fumarate [periplasm] + 2 H+ [periplasm] → Fumarate [cytoplasm] + 2 H+ [cytoplasm]. Fumarate transport via proton symport (2 H), periplasmatic, no gene assigned.
- Fumarate [periplasm] + H+ [periplasm] ⇌ Fumarate [cytoplasm] + H+ [cytoplasm]. fumarate reversible transport via symport, periplasmatic, no gene assigned.
- D-Galactonate [extracellular] ⇌ D-Galactonate [periplasm]. D-Galactonate diffusion extracellular to periplasm, no gene assigned.
- D-Galactonate [periplasm] + H+ [periplasm] ⇌ D-Galactonate [cytoplasm] + H+ [cytoplasm]. D-galactonate transport via proton symport, reversible, periplasmatic, no gene assigned.
- D-Galactarate [extracellular] ⇌ D-Galactarate [periplasm]. D-Galactarate diffusion extracellular to periplasm, no gene assigned.
- D-Galactarate [periplasm] + H+ [periplasm] ⇌ D-Galactarate [cytoplasm] + H+ [cytoplasm]. galactarate transport in via proton symport, periplasmatic, no gene assigned.
- galactitol [extracellular] ⇌ galactitol [periplasm]. galactitol diffusion extracellular to periplasm, no gene assigned.
- galactitol [periplasm] + Phosphoenolpyruvate [cytoplasm] → Galactitol 1-phosphate [cytoplasm] + Pyruvate [cytoplasm]. Galactitol transport via PEP:Pyr PTS, periplasmatic, no gene assigned.
- D-Galacturonate [cytoplasm] + H+ [cytoplasm] ⇌ D-Galacturonate [periplasm] + H+ [periplasm]. galacturonate transport in via proton symport, periplasmatic, no gene assigned.
- D-Galacturonate [extracellular] ⇌ D-Galacturonate [periplasm]. D-Galacturonate diffusion extracellular to periplasm, no gene assigned.
- D-Galactose [extracellular] ⇌ D-Galactose [periplasm]. D-Galactose diffusion extracellular to periplasm, no gene assigned.
- ATP [cytoplasm] + D-Galactose [periplasm] + H2O [cytoplasm] → ADP [cytoplasm] + D-Galactose [cytoplasm] + H+ [cytoplasm] + phosphate [cytoplasm]. D-galactose transport via ABC system, periplasmatic (EC 3.6.3.17), no gene assigned.
- D-Galactose [periplasm] + 2 H+ [periplasm] ⇌ D-Galactose [cytoplasm] + 2 H+ [cytoplasm]. D-Galactose Transport via Proton Symport, periplasmatic, no gene assigned.
- D-Glucosamine [extracellular] ⇌ D-Glucosamine [periplasm]. D-Glucosamine diffusion extracellular to periplasm, no gene assigned.
- D-Glucosamine [periplasm] + Phosphoenolpyruvate [cytoplasm] → D-Glucosamine 6-phosphate [cytoplasm] + Pyruvate [cytoplasm]. D-glucosamine transport via PEP:Pyr PTS, periplasmatic, no gene assigned.
- glycolaldehyde [extracellular] ⇌ glycolaldehyde [periplasm]. glycolaldehyde diffusion extracellular to periplasm, no gene assigned.
- glycolaldehyde [periplasm] ⇌ glycolaldehyde [cytoplasm]. Glycoaldehydye reversible transport, periplasmatic, no gene assigned.
- D-gluconate [extracellular] ⇌ D-gluconate [periplasm]. D-gluconate diffusion extracellular to periplasm, no gene assigned.
- D-gluconate [periplasm] + H+ [periplasm] ⇌ D-gluconate [cytoplasm] + H+ [cytoplasm]. D-gluconate transport via proton symport, reversible, periplasmatic, no gene assigned.
- D-glucarate(2-) [extracellular] ⇌ D-glucarate(2-) [periplasm]. D-glucarate(2-) diffusion extracellular to periplasm, no gene assigned.
- D-glucarate(2-) [periplasm] + H+ [periplasm] ⇌ D-glucarate(2-) [cytoplasm] + H+ [cytoplasm]. glucarate transport in via proton symport, periplasmatic, no gene assigned.
- D-glucuronate [extracellular] ⇌ D-glucuronate [periplasm]. D-glucuronate diffusion extracellular to periplasm, no gene assigned.
- D-glucuronate [periplasm] + H+ [periplasm] ⇌ D-glucuronate [cytoplasm] + H+ [cytoplasm]. glucuronate transport in via proton symport, periplasmatic, no gene assigned.
- D-glucose [extracellular] ⇌ D-glucose [periplasm]. D-glucose diffusion extracellular to periplasm, no gene assigned.
- ATP [cytoplasm] + D-glucose [periplasm] + H2O [cytoplasm] → ADP [cytoplasm] + D-glucose [cytoplasm] + H+ [cytoplasm] + phosphate [cytoplasm]. D-glucose transport via ABC system, periplasmatic (EC 3.6.3.17), no gene assigned.
- D-glucose [periplasm] + Phosphoenolpyruvate [cytoplasm] → D-Glucose 6-phosphate [cytoplasm] + Pyruvate [cytoplasm]. D-glucose transport via PEP:Pyr PTS, periplasmatic, no gene assigned.
- D-glucose [periplasm] + H+ [periplasm] → D-glucose [cytoplasm] + H+ [cytoplasm]. D-glucose transport in via proton symport, periplasmatic, no gene assigned.
- L-glutamine [extracellular] ⇌ L-glutamine [periplasm]. L-glutamine diffusion extracellular to periplasm, no gene assigned.
- ATP [cytoplasm] + L-glutamine [periplasm] + H2O [cytoplasm] → ADP [cytoplasm] + L-glutamine [cytoplasm] + H+ [cytoplasm] + phosphate [cytoplasm]. L-glutamine transport via ABC system, periplasmatic (EC 3.6.3.21), no gene assigned.
- L-glutamate [extracellular] ⇌ L-glutamate [periplasm]. L-glutamate diffusion extracellular to periplasm, no gene assigned.
- ATP [cytoplasm] + L-glutamate [periplasm] + H2O [cytoplasm] → ADP [cytoplasm] + L-glutamate [cytoplasm] + H+ [cytoplasm] + phosphate [cytoplasm]. L-glutamate transport via ABC system, periplasmatic (EC 3.6.3.21), no gene assigned.
- L-glutamate [periplasm] + H+ [periplasm] ⇌ L-glutamate [cytoplasm] + H+ [cytoplasm]. L-glutamate transport via proton symport, reversible, periplasmatic, no gene assigned.
- Glycyl-L-asparagine [extracellular] ⇌ Glycyl-L-asparagine [periplasm]. Glycyl-L-asparagine diffusion extracellular to periplasm, no gene assigned.
- ATP [cytoplasm] + Glycyl-L-asparagine [periplasm] + H2O [cytoplasm] → ADP [cytoplasm] + Glycyl-L-asparagine [cytoplasm] + H+ [cytoplasm] + phosphate [cytoplasm]. Glycyl-L-asparagine transport via ABC system, periplasmatic, no gene assigned.
- Glycyl-L-aspartate [extracellular] ⇌ Glycyl-L-aspartate [periplasm]. Glycyl-L-aspartate diffusion extracellular to periplasm, no gene assigned.
- ATP [cytoplasm] + Glycyl-L-aspartate [periplasm] + H2O [cytoplasm] → ADP [cytoplasm] + Glycyl-L-aspartate [cytoplasm] + H+ [cytoplasm] + phosphate [cytoplasm]. Glycyl-L-aspartate transport via ABC system, periplasmatic, no gene assigned.
- glycine betaine [extracellular] ⇌ glycine betaine [periplasm]. glycine betaine diffusion extracellular to periplasm, no gene assigned.
- ATP [cytoplasm] + glycine betaine [periplasm] + H2O [cytoplasm] → ADP [cytoplasm] + glycine betaine [cytoplasm] + H+ [cytoplasm] + phosphate [cytoplasm]. Glycine betaine transport via ABC system, periplasmatic, no gene assigned.
- Glycerol 3-phosphate [extracellular] ⇌ Glycerol 3-phosphate [periplasm]. Glycerol 3-phosphate diffusion extracellular to periplasm, no gene assigned.
- ATP [cytoplasm] + Glycerol 3-phosphate [periplasm] + H2O [cytoplasm] → ADP [cytoplasm] + Glycerol 3-phosphate [cytoplasm] + H+ [cytoplasm] + phosphate [cytoplasm]. sn-Glycerol 3-phosphate transport via ABC system, periplasmatic (EC 3.6.3.20), no gene assigned.
- Glycerol 3-phosphate [periplasm] + H+ [periplasm] → Glycerol 3-phosphate [cytoplasm] + H+ [cytoplasm]. glycerol-3-phosphate transport in via proton symport irreversible, periplasmatic, no gene assigned.
- Gly-Cys [extracellular] ⇌ Gly-Cys [periplasm]. Gly-Cys diffusion extracellular to periplasm, no gene assigned.
- ATP [cytoplasm] + Gly-Cys [periplasm] + H2O [cytoplasm] → ADP [cytoplasm] + Gly-Cys [cytoplasm] + H+ [cytoplasm] + phosphate [cytoplasm]. Gly-Cys ABC transporter, periplasmatic, no gene assigned.
- Glycerol [extracellular] ⇌ Glycerol [periplasm]. Glycerol diffusion extracellular to periplasm, no gene assigned.
- Glycerol [cytoplasm] ⇌ Glycerol [periplasm]. Glycerol Transport via Channel, periplasmatic, no gene assigned.
- Glycyl-L-glutamine [extracellular] ⇌ Glycyl-L-glutamine [periplasm]. Glycyl-L-glutamine diffusion extracellular to periplasm, no gene assigned.
- ATP [cytoplasm] + Glycyl-L-glutamine [periplasm] + H2O [cytoplasm] → ADP [cytoplasm] + Glycyl-L-glutamine [cytoplasm] + H+ [cytoplasm] + phosphate [cytoplasm]. Glycyl-L-glutamine transport via ABC system, periplasmatic, no gene assigned.
- Glycyl-L-glutamate [extracellular] ⇌ Glycyl-L-glutamate [periplasm]. Glycyl-L-glutamate diffusion extracellular to periplasm, no gene assigned.
- ATP [cytoplasm] + Glycyl-L-glutamate [periplasm] + H2O [cytoplasm] → ADP [cytoplasm] + Glycyl-L-glutamate [cytoplasm] + H+ [cytoplasm] + phosphate [cytoplasm]. Glycyl-L-glutamate transport via ABC system, periplasmatic, no gene assigned.
- Glycylleucine [extracellular] ⇌ Glycylleucine [periplasm]. Glycylleucine diffusion extracellular to periplasm, no gene assigned.
- Glycylleucine [periplasm] + H+ [periplasm] → Glycylleucine [cytoplasm] + H+ [cytoplasm]. Transport of Glycylleucine by the Apical Pept1 Amino Acid Transporters, periplasmatic, no gene assigned.